Cardiolipin Biosynthesis CL(i-13:0/14:0/i-21:0/24:0) (SMP0310765)

Organism: Mus musculus
Category: Metabolite Pathway / Metabolic

Description:
Cardiolipin (CL) is an important component of the inner mitochondrial membrane where it constitutes about 20% of the total lipid composition. It is essential for the optimal function of numerous enzymes that are involved in mitochondrial energy metabolism (Wikipedia). Cardiolipin biosynthesis occurs mainly in the mitochondria, but there also exists an alternative synthesis route for CDP-diacylglycerol that takes place in the endoplasmic reticulum. This second route may supplement this pathway. All membrane-localized enzymes are coloured dark green in the image. First, dihydroxyacetone phosphate (or glycerone phosphate) from glycolysis is used by the cytosolic enzyme glycerol-3-phosphate dehydrogenase [NAD(+)] to synthesize sn-glycerol 3-phosphate. Second, the mitochondrial outer membrane enzyme glycerol-3-phosphate acyltransferase esterifies an acyl-group to the sn-1 position of sn-glycerol 3-phosphate to form 1-acyl-sn-glycerol 3-phosphate (lysophosphatidic acid or LPA). Third, the enzyme 1-acyl-sn-glycerol-3-phosphate acyltransferase converts LPA into phosphatidic acid (PA or 1,2-diacyl-sn-glycerol 3-phosphate) by esterifying an acyl-group to the sn-2 position of the glycerol backbone. PA is then transferred to the inner mitochondrial membrane to continue cardiolipin synthesis. Fourth, magnesium-dependent phosphatidate cytidylyltransferase catalyzes the conversion of PA into CDP-diacylglycerol. Fifth, CDP-diacylglycerol--glycerol-3-phosphate 3-phosphatidyltransferase synthesizes phosphatidylglycerophosphate (PGP). Sixth, phosphatidylglycerophosphatase and protein-tyrosine phosphatase dephosphorylates PGP to form phosphatidylglycerol (PG). Last, cardiolipin synthase catalyzes the synthesis of cardiolipin by transferring a phosphatidyl group from a second CDP-diacylglycerol to PG. It requires a divalent metal cation cofactor.

References:
PMID 3027100, PMID 3755721, PMID 3015943, PMID 1721057, PMID 16682971, PMID 16141072